SRR9205809.asm1 (Gibbons-Lab/2021_microbiome_course_data): Xylan Metabolism
Organism: an organism or community that the file does not name
4 reactions and 2 genes.
The model file names no subsystems; reactions are grouped by the subsystem or pathway that their identifiers have in BiGG, VMH, KEGG or MetaCyc, so a group may be only a fragment of its pathway.

1. Alpha-glucuronidase, de-branching xylan (GLCURS1)
   H2O + Xylan (4 backbone units, 1 glcur side chain) ⇌ D-Glucuronate + Xylotetraose  (cytosol)

2. Exo-xylosidase (XYLOS1)
   3 H2O + Xylotetraose ⇌ 4 D-Xylose  (cytosol)
   Genes: k141_48_360 or k141_63_68

3. Exo-xylosidase (XYLOS2)
   2 H2O + Xylotriose ⇌ 3 D-Xylose  (cytosol)
   Genes: k141_48_360 or k141_63_68

4. Exo-xylosidase (XYLOS3)
   H2O + Xylobiose ⇌ 2 D-Xylose  (cytosol)
   Genes: k141_48_360 or k141_63_68

Genes: k141_48_360, k141_63_68